Biosynthesis of secondary metabolites - Plutella xylostella (diamondback moth) (part 2 of 2)
KEGG pathway pxy01110
Organism: Plutella xylostella (diamondback moth) (Eukaryotes > Animals > Insects > Lepidoptera)
The steps and any description are KEGG's general ones. This genome's genes are matched to them by orthology.

Further reactions
* 1,2-Diacyl-sn-glycerol <=> Phosphatidate. ATP + 1,2-Diacyl-sn-glycerol <=> ADP + Phosphatidate (R02240, EC 2.7.1.107). Catalysed by diacylglycerol kinase (ATP): Dgk (105381300).
* Phosphatidylcholine <=> (9Z,12Z,15Z)-Octadecatrienoic acid. Phosphatidylcholine + H2O <=> 1-Acyl-sn-glycero-3-phosphocholine + (9Z,12Z,15Z)-Octadecatrienoic acid (R07859, EC 3.1.1.4). Catalysed by secretory phospholipase A2: GXIVsPLA2 (105388102), LOC105390480 (105390480), LOC105391939 (105391939), LOC105394204 (105394204); calcium-independent phospholipase A2: iPLA2-VIA (105386252).
* Phosphatidylethanolamine <=> 1,2-Diacyl-sn-glycerol. Phosphatidylethanolamine + H2O <=> 1,2-Diacyl-sn-glycerol + Ethanolamine phosphate (R02052, EC 3.1.4.62). Catalysed by ceramide phosphoethanolamine synthase / phosphatidylethanolamine phospholipase C: LOC105391345 (105391345), LOC125490339 (125490339).
* Phosphatidylethanolamine <=> 1,2-Diacyl-sn-glycerol. CDP-ethanolamine + 1,2-Diacyl-sn-glycerol <=> CMP + Phosphatidylethanolamine (R02057, EC 2.7.8.1). Catalysed by ethanolaminephosphotransferase: 105383246, 119691646; choline/ethanolamine phosphotransferase: bbc (105385958).
* ADP <=> ATP. ATP + NDP <=> ADP + Nucleoside triphosphate (R00331, EC 2.7.4.6). Catalysed by nucleoside-diphosphate kinase: awd (105386135), nmdyn-D7 (105389292), 105389293.
* L-Ornithine <=> L-Glutamate 5-semialdehyde. L-Ornithine + 2-Oxoglutarate <=> L-Glutamate 5-semialdehyde + L-Glutamate (R00667, EC 2.6.1.13). Catalysed by ornithine--oxo-acid transaminase: Oat (105391673).
* L-Glutamate 5-semialdehyde <=> L-Glutamyl 5-phosphate. L-Glutamate 5-semialdehyde + Orthophosphate + NADP+ <=> L-Glutamyl 5-phosphate + NADPH + H+ (R03313, EC 1.2.1.41). Catalysed by delta-1-pyrroline-5-carboxylate synthetase: P5CS.
* L-Ornithine <=> Putrescine. L-Ornithine <=> Putrescine + CO2 (R00670, EC 4.1.1.17). Catalysed by ornithine decarboxylase: 105391763.
* S-Adenosylmethioninamine + Putrescine <=> Spermidine. S-Adenosylmethioninamine + Putrescine <=> 5'-Methylthioadenosine + Spermidine (R01920, EC 2.5.1.16). Catalysed by spermidine synthase: SpdS (105384703).
* sn-Glycerol 3-phosphate <=> Glycerone phosphate. sn-Glycerol 3-phosphate + NAD+ <=> Glycerone phosphate + NADH + H+ (R00842, EC 1.1.1.8). Catalysed by glycerol-3-phosphate dehydrogenase (NAD+): Gpdh1 (105387922).
* sn-Glycerol 3-phosphate <=> Glycerone phosphate. sn-Glycerol 3-phosphate + FAD <=> Glycerone phosphate + FADH2 (R00848, EC 1.1.5.3). Catalysed by glycerol-3-phosphate dehydrogenase: Gpo1 (105386637).
* sn-Glycerol 3-phosphate <=> 1-Acyl-sn-glycerol 3-phosphate. sn-Glycerol 3-phosphate + Acyl-CoA <=> 1-Acyl-sn-glycerol 3-phosphate + CoA (R00851, EC 2.3.1.15). Catalysed by glycerol-3-phosphate O-acyltransferase 1/2: mino (105387254); glycerol-3-phosphate O-acyltransferase 3/4: Gpat4 (105389960).
* D-Ribulose 5-phosphate <=> D-Xylulose 5-phosphate (R01529, EC 5.1.3.1). Catalysed by ribulose-phosphate 3-epimerase: Rpe (105392579).
* 3,4-Dihydroxy-5-polyprenylbenzoate <=> 3-Methoxy-4-hydroxy-5-polyprenylbenzoate. 3,4-Dihydroxy-5-polyprenylbenzoate + S-Adenosyl-L-methionine <=> 3-Methoxy-4-hydroxy-5-polyprenylbenzoate + S-Adenosyl-L-homocysteine (R08771, EC 2.1.1.114). Catalysed by polyprenyldihydroxybenzoate methyltransferase / 3-demethylubiquinol 3-O-methyltransferase: 105387053.
* 2-Polyprenyl-6-methoxy-1,4-benzoquinone <=> 2-Polyprenyl-3-methyl-6-methoxy-1,4-benzoquinone. 2-Polyprenyl-6-methoxy-1,4-benzoquinone + S-Adenosyl-L-methionine <=> 2-Polyprenyl-3-methyl-6-methoxy-1,4-benzoquinone + S-Adenosyl-L-homocysteine (R08774). Catalysed by 2-methoxy-6-polyprenyl-1,4-benzoquinol methylase: Coq5.
* 2-Polyprenyl-3-methyl-6-methoxy-1,4-benzoquinone <=> 2-Polyprenyl-3-methyl-5-hydroxy-6-methoxy-1,4-benzoquinone. 2-Polyprenyl-3-methyl-6-methoxy-1,4-benzoquinone + Reduced acceptor + Oxygen <=> 2-Polyprenyl-3-methyl-5-hydroxy-6-methoxy-1,4-benzoquinone + Acceptor + H2O (R08775, EC 1.14.13.-). Catalysed by 3-demethoxyubiquinol 3-hydroxylase: Coq7.
* 2-Polyprenyl-3-methyl-5-hydroxy-6-methoxy-1,4-benzoquinone <=> Ubiquinone. 2-Polyprenyl-3-methyl-5-hydroxy-6-methoxy-1,4-benzoquinone + S-Adenosyl-L-methionine <=> Ubiquinone + S-Adenosyl-L-homocysteine (R08781, EC 2.1.1.64). Catalysed by polyprenyldihydroxybenzoate methyltransferase / 3-demethylubiquinol 3-O-methyltransferase: 105387053.
* 2-Polyprenyl-3-methyl-6-methoxy-1,4-benzoquinone <=> 2-Polyprenyl-3-methyl-5-hydroxy-6-methoxy-1,4-benzoquinone. 2-Polyprenyl-3-methyl-6-methoxy-1,4-benzoquinone + NADH + Oxygen <=> 2-Polyprenyl-3-methyl-5-hydroxy-6-methoxy-1,4-benzoquinone + NAD+ + H2O (R13408, EC 1.14.13.253). Catalysed by 3-demethoxyubiquinone 3-hydroxylase (NADH): Coq7.
* D-Fructose 6-phosphate <=> D-Fructose 1,6-bisphosphate. ATP + D-Fructose 6-phosphate <=> ADP + D-Fructose 1,6-bisphosphate (R00756, EC 2.7.1.11). Catalysed by 6-phosphofructokinase 1: Pfk (105389154).
* D-Fructose 1,6-bisphosphate <=> Glycerone phosphate + D-Glyceraldehyde 3-phosphate (R01068, EC 4.1.2.13). Catalysed by fructose-bisphosphate aldolase, class I: Ald1 (105389926).
* D-Glyceraldehyde 3-phosphate <=> Glycerone phosphate (R01015, EC 5.3.1.1). Catalysed by triosephosphate isomerase (TIM): Tpi (105380501).
* D-Glyceraldehyde 3-phosphate <=> 3-Phospho-D-glyceroyl phosphate. D-Glyceraldehyde 3-phosphate + Orthophosphate + NAD+ <=> 3-Phospho-D-glyceroyl phosphate + NADH + H+ (R01061, EC 1.2.1.12). Catalysed by glyceraldehyde 3-phosphate dehydrogenase (phosphorylating): Gapdh (105388172).
* D-Glyceraldehyde 3-phosphate + D-Fructose 6-phosphate <=> D-Erythrose 4-phosphate + D-Xylulose 5-phosphate. D-Fructose 6-phosphate + D-Glyceraldehyde 3-phosphate <=> D-Erythrose 4-phosphate + D-Xylulose 5-phosphate (R01067, EC 2.2.1.1). Catalysed by transketolase: 105391458.
* D-Glyceraldehyde 3-phosphate + Sedoheptulose 7-phosphate <=> D-Xylulose 5-phosphate + D-Ribose 5-phosphate. Sedoheptulose 7-phosphate + D-Glyceraldehyde 3-phosphate <=> D-Ribose 5-phosphate + D-Xylulose 5-phosphate (R01641, EC 2.2.1.1). Catalysed by transketolase: 105391458.
* D-Ribose 5-phosphate <=> 5-Phospho-alpha-D-ribose 1-diphosphate. ATP + D-Ribose 5-phosphate <=> AMP + 5-Phospho-alpha-D-ribose 1-diphosphate (R01049, EC 2.7.6.1). Catalysed by ribose-phosphate pyrophosphokinase: 105382888, Prps (105393909).
* D-Ribose 5-phosphate <=> D-Ribulose 5-phosphate (R01056, EC 5.3.1.6). Catalysed by ribose 5-phosphate isomerase A: Rpi (105392516).
* D-Glyceraldehyde 3-phosphate + Sedoheptulose 7-phosphate <=> D-Erythrose 4-phosphate + D-Fructose 6-phosphate. Sedoheptulose 7-phosphate + D-Glyceraldehyde 3-phosphate <=> D-Erythrose 4-phosphate + D-Fructose 6-phosphate (R08575, EC 2.2.1.2). Catalysed by transaldolase: Taldo (105386299).
* D-Fructose 6-phosphate <=> D-Fructose 1,6-bisphosphate. D-Fructose 1,6-bisphosphate + H2O <=> D-Fructose 6-phosphate + Orthophosphate (R00762, EC 3.1.3.11). Catalysed by fructose-1,6-bisphosphatase I: fbp (105382796).
* L-2-Aminoadipate <=> 2-Oxoadipate. L-2-Aminoadipate + 2-Oxoglutarate <=> 2-Oxoadipate + L-Glutamate (R01939, EC 2.6.1.39). Catalysed by kynurenine/2-aminoadipate aminotransferase: LOC105390263 (105390263).
* 2-Oxoadipate <=> Glutaryl-CoA. 2-Oxoadipate + CoA + NAD+ <=> Glutaryl-CoA + CO2 + NADH + H+ (R01933, EC 1.2.1.-). Catalysed by dihydrolipoyl dehydrogenase: DLDH; 2-oxoglutarate dehydrogenase E2 component (dihydrolipoamide succinyltransferase): 105392945, 119691956; 2-oxoadipate dehydrogenase E1 component: 105382046.
* Glutaryl-CoA <=> Crotonoyl-CoA. Glutaryl-CoA + Electron-transferring flavoprotein <=> Crotonoyl-CoA + Reduced electron-transferring flavoprotein + CO2 (R02488, EC 1.3.8.6). Catalysed by glutaryl-CoA dehydrogenase: 105393313.
* L-2-Aminoadipate 6-semialdehyde <=> N6-(L-1,3-Dicarboxypropyl)-L-lysine. N6-(L-1,3-Dicarboxypropyl)-L-lysine + NAD+ + H2O <=> L-Glutamate + L-2-Aminoadipate 6-semialdehyde + NADH + H+ (R02313, EC 1.5.1.9). Catalysed by alpha-aminoadipic semialdehyde synthase: LKRSDH (105384700).
* N6-(L-1,3-Dicarboxypropyl)-L-lysine <=> L-Lysine. N6-(L-1,3-Dicarboxypropyl)-L-lysine + NADP+ + H2O <=> L-Lysine + 2-Oxoglutarate + NADPH + H+ (R00716, EC 1.5.1.8). Catalysed by alpha-aminoadipic semialdehyde synthase: LKRSDH.
* L-2-Aminoadipate <=> L-2-Aminoadipate 6-semialdehyde. L-2-Aminoadipate 6-semialdehyde + NAD+ + H2O <=> L-2-Aminoadipate + NADH + H+ (R03102, EC 1.2.1.31). Catalysed by aldehyde dehydrogenase family 7 member A1: Aldh7A1.
* L-2-Aminoadipate <=> L-2-Aminoadipate 6-semialdehyde. L-2-Aminoadipate 6-semialdehyde + NADP+ + H2O <=> L-2-Aminoadipate + NADPH + H+ (R03103, EC 1.2.1.31). Catalysed by aldehyde dehydrogenase family 7 member A1: Aldh7A1.
* Cephalosporin C <=> (7R)-7-(5-Carboxy-5-oxopentanoyl)aminocephalosporinate. Cephalosporin C + H2O + Oxygen <=> (7R)-7-(5-Carboxy-5-oxopentanoyl)aminocephalosporinate + Ammonia + Hydrogen peroxide (R07400, EC 1.4.3.3). Catalysed by D-amino-acid oxidase: Daao2 (105398389).
* L-Arginine <=> Urea + L-Ornithine. L-Arginine + H2O <=> L-Ornithine + Urea (R00551, EC 3.5.3.1). Catalysed by arginase: arg (105391222).
* L-Arginine <=> L-Citrulline. 2 L-Arginine + 4 Oxygen + 3 NADPH + 3 H+ <=> 2 Nitric oxide + 2 L-Citrulline + 3 NADP+ + 4 H2O (R00557, EC 1.14.13.39). Catalysed by nitric-oxide synthase, brain: NOS1 (105388815), Nos (105388816).
* Isocitrate <=> 2-Oxoglutarate. Isocitrate + NAD+ <=> 2-Oxoglutarate + CO2 + NADH + H+ (R00709, EC 1.1.1.41). Catalysed by isocitrate dehydrogenase (NAD+): Idh3a (105381000), Idh3g (105392385), Idh3b (105392670).
* Isocitrate <=> Oxalosuccinate. Isocitrate + NADP+ <=> Oxalosuccinate + NADPH + H+ (R01899, EC 1.1.1.42). Catalysed by isocitrate dehydrogenase: Idh (105385377), 105388551.
* Oxalosuccinate <=> 2-Oxoglutarate. Oxalosuccinate <=> 2-Oxoglutarate + CO2 (R00268, EC 1.1.1.42). Catalysed by isocitrate dehydrogenase: Idh, 105388551.
* (S)-Malate <=> Fumarate. (S)-Malate <=> Fumarate + H2O (R01082, EC 4.2.1.2). Catalysed by fumarate hydratase, class II: LOC105380827 (105380827).
* D-Glucose 1-phosphate <=> alpha-D-Glucose 6-phosphate (R00959, EC 5.4.2.2). Catalysed by phosphoglucomutase: Pgm1 (105381138); phosphoglucomutase / phosphopentomutase: Pgm2a (105390077).
* alpha-D-Glucose 6-phosphate <=> beta-D-Glucose 6-phosphate (R02739, EC 5.1.3.15, 5.3.1.9). Catalysed by glucose-6-phosphate 1-epimerase: 105391405; glucose-6-phosphate isomerase: Pgi (105391140).
* beta-D-Glucose 6-phosphate <=> D-Glucono-1,5-lactone 6-phosphate. beta-D-Glucose 6-phosphate + NADP+ <=> D-Glucono-1,5-lactone 6-phosphate + NADPH + H+ (R02736, EC 1.1.1.363, 1.1.1.49). Catalysed by glucose-6-phosphate 1-dehydrogenase: Zw (105388922).
* D-Glucono-1,5-lactone 6-phosphate <=> 6-Phospho-D-gluconate. D-Glucono-1,5-lactone 6-phosphate + H2O <=> 6-Phospho-D-gluconate (R02035, EC 3.1.1.31). Catalysed by 6-phosphogluconolactonase: 6pgl (105393211).
* 6-Phospho-D-gluconate <=> D-Ribulose 5-phosphate. 6-Phospho-D-gluconate + NADP+ <=> D-Ribulose 5-phosphate + CO2 + NADPH + H+ (R01528, EC 1.1.1.44). Catalysed by 6-phosphogluconate dehydrogenase: Pgd (105381591).
* 6-Phospho-D-gluconate <=> D-Ribulose 5-phosphate. 6-Phospho-D-gluconate + NAD+ <=> D-Ribulose 5-phosphate + CO2 + NADH + H+ (R10221, EC 1.1.1.343). Catalysed by 6-phosphogluconate dehydrogenase: Pgd.
* beta-D-Glucose 6-phosphate <=> D-Glucono-1,5-lactone 6-phosphate. beta-D-Glucose 6-phosphate + NAD+ <=> D-Glucono-1,5-lactone 6-phosphate + NADH + H+ (R10907, EC 1.1.1.363). Catalysed by glucose-6-phosphate 1-dehydrogenase: Zw.
* alpha-D-Glucose 6-phosphate <=> beta-D-Fructose 6-phosphate (R02740, EC 5.3.1.9). Catalysed by glucose-6-phosphate isomerase: Pgi.
* alpha-D-Glucose 6-phosphate <=> D-Fructose 6-phosphate (R13199, EC 5.3.1.9). Catalysed by glucose-6-phosphate isomerase: Pgi.
* D-Glucose 1-phosphate <=> D-Glucose 6-phosphate (R08639, EC 5.4.2.2). Catalysed by phosphoglucomutase: Pgm1.
* D-Glucose 6-phosphate <=> D-Glucose. ATP + D-Glucose <=> ADP + D-Glucose 6-phosphate (R00299, EC 2.7.1.1). Catalysed by hexokinase: Hex-A (105387144), LOC105397357 (105397357).
* D-Glucose <=> D-Glucono-1,5-lactone. D-Glucose + Quinone <=> D-Glucono-1,5-lactone + Hydroquinone (R00305, EC 1.1.5.9). Catalysed by glucose 1-dehydrogenase (FAD, quinone): Gld (105385272), 105387932, 105388044, 105388055, 105388088.
* D-Glucono-1,5-lactone <=> D-Gluconic acid. D-Glucono-1,5-lactone + H2O <=> D-Gluconic acid (R01519, EC 3.1.1.17). Catalysed by gluconolactonase: LOC105381548 (105381548).
* D-Glucose 6-phosphate <=> D-Glucose. D-Glucose 6-phosphate + H2O <=> D-Glucose + Orthophosphate (R00303, EC 3.1.3.9). Catalysed by glucose-6-phosphatase: G6P (105393570).
* D-Glucose 6-phosphate <=> D-Fructose 6-phosphate (R00771, EC 5.3.1.9). Catalysed by glucose-6-phosphate isomerase: Pgi.
* D-Glucose 6-phosphate <=> 1D-myo-Inositol 3-phosphate (R07324, EC 5.5.1.4). Catalysed by myo-inositol-1-phosphate synthase: Inos (105393094).
* 1D-myo-Inositol 3-phosphate <=> myo-Inositol. 1D-myo-Inositol 3-phosphate + H2O <=> myo-Inositol + Orthophosphate (R01187, EC 3.1.3.25). Catalysed by myo-inositol-1(or 4)-monophosphatase: LOC105390408 (105390408).
* myo-Inositol <=> 2,4,6/3,5-Pentahydroxycyclohexanone. myo-Inositol + NAD+ <=> 2,4,6/3,5-Pentahydroxycyclohexanone + NADH + H+ (R01183, EC 1.1.1.18). Catalysed by myo-inositol 2-dehydrogenase / D-chiro-inositol 1-dehydrogenase: LOC105397960 (105397960).
* Starch <=> D-Glucose 1-phosphate. Starch + Orthophosphate <=> Amylose + D-Glucose 1-phosphate (R02111, EC 2.4.1.1). Catalysed by glycogen phosphorylase: Glyp (105390085).
* Starch <=> Maltose + Dextrin. Starch <=> Dextrin + Maltose (R02112, EC 3.2.1.1). Catalysed by alpha-amylase: 105380329, 105380331, 105380365.
* Maltodextrin <=> Maltose. Maltodextrin + H2O <=> Maltose (R11262, EC 3.2.1.1). Catalysed by alpha-amylase: 105380329, 105380331, 105380365.
* alpha,alpha-Trehalose <=> D-Glucose. alpha,alpha-Trehalose + H2O <=> 2 D-Glucose (R00010, EC 3.2.1.28). Catalysed by alpha,alpha-trehalase: Treh-2 (105386504), 105388534, 125488435.
* Succinate <=> Succinyl-CoA. GTP + Succinate + CoA <=> GDP + Orthophosphate + Succinyl-CoA (R00432, EC 6.2.1.4). Catalysed by succinyl-CoA synthetase alpha subunit: LOC105391905 (105391905); succinyl-CoA synthetase beta subunit: ScsbetaA (105388321), ScsbetaG (105398376).
* Succinate <=> Succinyl-CoA. ITP + Succinate + CoA <=> IDP + Orthophosphate + Succinyl-CoA (R00727, EC 6.2.1.4). Catalysed by succinyl-CoA synthetase alpha subunit: LOC105391905; succinyl-CoA synthetase beta subunit: ScsbetaA, ScsbetaG.
* Succinate <=> Fumarate. Quinone + Succinate <=> Hydroquinone + Fumarate (R02164, EC 1.3.5.1). Catalysed by succinate dehydrogenase (ubiquinone) flavoprotein subunit: SdhA (105380990); succinate dehydrogenase (ubiquinone) iron-sulfur subunit: 105379961, 105386053; succinate dehydrogenase (ubiquinone) cytochrome b560 subunit: LOC105384727 (105384727), 105385200; succinate dehydrogenase (ubiquinone) membrane anchor subunit: SdhD (105395521).
* L-Threonine <=> Glycine. L-Threonine <=> Glycine + Acetaldehyde (R00751, EC 4.1.2.48). Catalysed by threonine aldolase: LOC105383135 (105383135), LOC105390410 (105390410).
* L-Threonine <=> 2-Oxobutanoate. L-Threonine <=> 2-Oxobutanoate + Ammonia (R00996, EC 4.3.1.19). Catalysed by threonine dehydratase: LOC119691019.
* Fe-coproporphyrin III <=> Coproporphyrin III. Fe-coproporphyrin III + 2 H+ <=> Coproporphyrin III + Fe2+ (R11329, EC 4.99.1.9). Catalysed by protoporphyrin/coproporphyrin ferrochelatase: FeCH.
* Aminofructose 6-phosphate <=> Iminoerythrose 4-phosphate. Aminofructose 6-phosphate + D-Ribose 5-phosphate <=> Iminoerythrose 4-phosphate + Sedoheptulose 7-phosphate (R06590, EC 2.2.1.1). Catalysed by transketolase: 105391458.
* AMP <=> ADP. ATP + AMP <=> 2 ADP (R00127, EC 2.7.4.3). Catalysed by adenylate kinase: 105385162, 105385163, 105389849, Ak2 (105394190), 105398676; adenylate kinase: Ak6 (105392005).
* AMP <=> IMP. AMP + H2O <=> IMP + Ammonia (R00181, EC 3.5.4.6). Catalysed by AMP deaminase: 105381917, 105381952.
* IMP <=> 1-(5'-Phosphoribosyl)-5-formamido-4-imidazolecarboxamide. IMP + H2O <=> 1-(5'-Phosphoribosyl)-5-formamido-4-imidazolecarboxamide (R01127, EC 3.5.4.10). Catalysed by phosphoribosylaminoimidazolecarboxamide formyltransferase / IMP cyclohydrolase: 105391885.
* IMP <=> Xanthosine 5'-phosphate. IMP + NAD+ + H2O <=> Xanthosine 5'-phosphate + NADH + H+ (R01130, EC 1.1.1.205). Catalysed by IMP dehydrogenase: ras (105387582).
* Xanthosine 5'-phosphate <=> Xanthosine. Xanthosine 5'-phosphate + H2O <=> Xanthosine + Orthophosphate (R02719, EC 3.1.3.5). Catalysed by 5'-nucleotidase: LOC105389703 (105389703), Nt5b (105392539).
* Xanthosine <=> Xanthine. Xanthosine + Orthophosphate <=> Xanthine + alpha-D-Ribose 1-phosphate (R02297, EC 2.4.2.1). Catalysed by purine-nucleoside phosphorylase: 105393481.
* AMP <=> ADP. Nucleoside triphosphate + AMP <=> NDP + ADP (R00333, EC 2.7.4.10). Catalysed by nucleoside-triphosphate--adenylate kinase: Ak3 (105382459).
* L-Asparagine <=> L-Aspartate. L-Asparagine + H2O <=> L-Aspartate + Ammonia (R00485, EC 3.5.1.1). Catalysed by L-asparaginase / beta-aspartyl-peptidase: LOC105395181 (105395181).
* Sulfate <=> Adenylyl sulfate. ATP + Sulfate <=> Diphosphate + Adenylyl sulfate (R00529, EC 2.7.7.4). Catalysed by 3'-phosphoadenosine 5'-phosphosulfate synthase: Papss (105395544).
* L-Asparagine <=> L-Aspartate. ATP + L-Aspartate + L-Glutamine + H2O <=> AMP + Diphosphate + L-Asparagine + L-Glutamate (R00578, EC 6.3.5.4). Catalysed by asparagine synthase (glutamine-hydrolysing): AsnS (105392548).
* N-Acetylornithine <=> L-Ornithine. N-Acetylornithine + H2O <=> Acetate + L-Ornithine (R00669, EC 3.5.1.14). Catalysed by aminoacylase: 105381157, 105384203, 105392298, 105396706.
* (S)-Lactate <=> Pyruvate. (S)-Lactate + NAD+ <=> Pyruvate + NADH + H+ (R00703, EC 1.1.1.27). Catalysed by L-lactate dehydrogenase: Ldh (105389670).
* Ethanol <=> Acetaldehyde. Ethanol + NADP+ <=> Acetaldehyde + NADPH + H+ (R00746, EC 1.1.1.2). Catalysed by alcohol dehydrogenase (NADP+): LOC105398444 (105398444).
* Ethanol <=> Acetaldehyde. Ethanol + NAD+ <=> Acetaldehyde + NADH + H+ (R00754, EC 1.1.1.1). Catalysed by S-(hydroxymethyl)glutathione dehydrogenase / alcohol dehydrogenase: Fdh (105397287).
* 5-Phosphoribosylamine <=> 5-Phospho-alpha-D-ribose 1-diphosphate. 5-Phosphoribosylamine + Diphosphate + L-Glutamate <=> L-Glutamine + 5-Phospho-alpha-D-ribose 1-diphosphate + H2O (R01072, EC 2.4.2.14). Catalysed by amidophosphoribosyltransferase: 105398645.
* L-Leucine <=> 4-Methyl-2-oxopentanoate. L-Leucine + 2-Oxoglutarate <=> 4-Methyl-2-oxopentanoate + L-Glutamate (R01090, EC 2.6.1.42). Catalysed by branched-chain amino acid aminotransferase: Bcat.
* Butanoyl-CoA <=> Crotonoyl-CoA. Butanoyl-CoA + FAD <=> FADH2 + Crotonoyl-CoA (R01175, EC 1.3.3.6, 1.3.8.1, 1.3.8.7). Catalysed by acyl-CoA oxidase: Acox3, LOC105381535, LOC105385488, LOC105397949, LOC105398033, LOC105398034, LOC105398035; butyryl-CoA dehydrogenase: Arc42 (105386881); acyl-CoA dehydrogenase: Mcad (105381602); short-chain 2-methylacyl-CoA dehydrogenase: Acade (105383530).
* alpha-D-Glucose <=> beta-D-Glucose (R01602, EC 5.1.3.3). Catalysed by aldose 1-epimerase: LOC105380940 (105380940), LOC105384123 (105384123).
* beta-D-Glucose <=> beta-D-Glucose 6-phosphate. ATP + beta-D-Glucose <=> ADP + beta-D-Glucose 6-phosphate (R01600, EC 2.7.1.1). Catalysed by hexokinase: Hex-A, LOC105397357.
* beta-D-Glucose <=> beta-D-Glucose 6-phosphate. beta-D-Glucose + ADP <=> beta-D-Glucose 6-phosphate + AMP (R09086, EC 2.7.1.147). Catalysed by ADP-dependent glucokinase: 105386847.
* alpha-D-Glucose <=> alpha-D-Glucose 6-phosphate. ATP + alpha-D-Glucose <=> ADP + alpha-D-Glucose 6-phosphate (R01786, EC 2.7.1.1). Catalysed by hexokinase: Hex-A, LOC105397357.
* (S)-3-Hydroxybutanoyl-CoA <=> Acetoacetyl-CoA. (S)-3-Hydroxybutanoyl-CoA + NAD+ <=> Acetoacetyl-CoA + NADH + H+ (R01975, EC 1.1.1.35). Catalysed by 3-hydroxyacyl-CoA dehydrogenase: 3HCD (105384951), 105396360.
* 2-Hexaprenyl-3-methyl-5-hydroxy-6-methoxy-1,4-benzoquinone <=> Ubiquinone-6. 2-Hexaprenyl-3-methyl-5-hydroxy-6-methoxy-1,4-benzoquinone + S-Adenosyl-L-methionine <=> Ubiquinone-6 + S-Adenosyl-L-homocysteine (R02175, EC 2.1.1.64). Catalysed by polyprenyldihydroxybenzoate methyltransferase / 3-demethylubiquinol 3-O-methyltransferase: 105387053.
* Bilirubin <=> Bilirubin beta-diglucuronide. 2 UDP-glucuronate + Bilirubin <=> 2 UDP + Bilirubin beta-diglucuronide (R02389, EC 2.4.1.17). Catalysed by glucuronosyltransferase: 105380069, 105380880, Ugt2 (105382331), 105383038, 105383040, 105383409, 105383937, 105388828, 105389450, 105389540, UGT46A2 (105390078), 105391951, 105392894, 105393144, 105393312, 105393944, 105393950, UGT47A1 (105398442), 119690826, 119691229, 119693312, 125489855.
* Bilirubin beta-diglucuronide <=> D-Urobilinogen. Bilirubin beta-diglucuronide + 2 H2O + 3 Reduced acceptor <=> D-Urobilinogen + 2 D-Glucuronate + 3 Acceptor (R04979, EC 3.2.1.31). Catalysed by beta-glucuronidase: 105383707.
* Bilirubin <=> Biliverdin. Bilirubin + NAD+ <=> Biliverdin + NADH + H+ (R02391, EC 1.3.1.24). Catalysed by biliverdin reductase / flavin reductase: 105393340.
* Bilirubin <=> Biliverdin. Bilirubin + NADP+ <=> Biliverdin + NADPH + H+ (R02393, EC 1.3.1.24). Catalysed by biliverdin reductase / flavin reductase: 105393340.
* Long-chain acyl-CoA <=> Long-chain alcohol. Long-chain acyl-CoA + 2 NADPH + 2 H+ <=> Long-chain alcohol + 2 NADP+ + CoA (R10104, EC 1.2.1.84). Catalysed by alcohol-forming fatty acyl-CoA reductase: 105380383, 105380500, 105381486, 105381493, 105386369, 105391103, 105391748, 105392472, 105392595, 105394157, 105395167, 105395169, 105395172, 105395530, 105395559, 105396542, 119694691, 119694692, 119694693, 125488558.
* (S)-3-Hydroxybutanoyl-CoA <=> Crotonoyl-CoA. (S)-3-Hydroxybutanoyl-CoA <=> Crotonoyl-CoA + H2O (R03026, EC 4.2.1.17). Catalysed by enoyl-CoA hydratase: Echs1 (105393519); enoyl-CoA hydratase / long-chain 3-hydroxyacyl-CoA dehydrogenase: Mtpalpha (105387328).
* (S)-2-Methylbutanoyl-CoA <=> 2-Methylbut-2-enoyl-CoA. (S)-2-Methylbutanoyl-CoA + Acceptor <=> 2-Methylbut-2-enoyl-CoA + Reduced acceptor (R03172, EC 1.3.8.1, 1.3.8.5, 1.3.8.7). Catalysed by butyryl-CoA dehydrogenase: Arc42; acyl-CoA dehydrogenase: Mcad; short-chain 2-methylacyl-CoA dehydrogenase: Acade.
* Links (S)-2-Methylbutanoyl-CoA and CoA. (S)-2-Methylbutanoyl-CoA + Enzyme N6-(dihydrolipoyl)lysine <=> CoA + [Dihydrolipoyllysine-residue (2-methylpropanoyl)transferase] S-(2-methylbutanoyl)dihydrolipoyllysine (R03174, EC 2.3.1.168). Catalysed by 2-oxoisovalerate dehydrogenase E2 component (dihydrolipoyl transacylase): Dbct (105389846).
* (2E,6E)-Farnesol <=> 2-trans,6-trans-Farnesal. (2E,6E)-Farnesol + NADP+ <=> 2-trans,6-trans-Farnesal + NADPH + H+ (R03264, EC 1.1.1.216). Catalysed by NADP+-dependent farnesol dehydrogenase: 105386204, 105398348, 119692981, 119693070.
* 5-Phosphoribosylamine <=> 5'-Phosphoribosylglycinamide. ATP + 5-Phosphoribosylamine + Glycine <=> ADP + Orthophosphate + 5'-Phosphoribosylglycinamide (R04144, EC 6.3.4.13). Catalysed by phosphoribosylamine--glycine ligase / phosphoribosylglycinamide formyltransferase / phosphoribosylformylglycinamidine cyclo-ligase: Gart (105384475).
* 5'-Phosphoribosylglycinamide <=> 5'-Phosphoribosyl-N-formylglycinamide. 10-Formyltetrahydrofolate + 5'-Phosphoribosylglycinamide <=> Tetrahydrofolate + 5'-Phosphoribosyl-N-formylglycinamide (R04325, EC 2.1.2.2). Catalysed by phosphoribosylamine--glycine ligase / phosphoribosylglycinamide formyltransferase / phosphoribosylformylglycinamidine cyclo-ligase: Gart.
* 5'-Phosphoribosyl-N-formylglycinamide <=> 2-(Formamido)-N1-(5'-phosphoribosyl)acetamidine. ATP + 5'-Phosphoribosyl-N-formylglycinamide + L-Glutamine + H2O <=> ADP + Orthophosphate + 2-(Formamido)-N1-(5'-phosphoribosyl)acetamidine + L-Glutamate (R04463, EC 6.3.5.3). Catalysed by phosphoribosylformylglycinamidine synthase: Pfas (105393606).
* 2-(Formamido)-N1-(5'-phosphoribosyl)acetamidine <=> Aminoimidazole ribotide. ATP + 2-(Formamido)-N1-(5'-phosphoribosyl)acetamidine <=> ADP + Orthophosphate + Aminoimidazole ribotide (R04208, EC 6.3.3.1). Catalysed by phosphoribosylamine--glycine ligase / phosphoribosylglycinamide formyltransferase / phosphoribosylformylglycinamidine cyclo-ligase: Gart.
* 1-(5-Phospho-D-ribosyl)-5-amino-4-imidazolecarboxylate <=> Aminoimidazole ribotide. 1-(5-Phospho-D-ribosyl)-5-amino-4-imidazolecarboxylate <=> Aminoimidazole ribotide + CO2 (R04209, EC 4.1.1.21). Catalysed by phosphoribosylaminoimidazole carboxylase / phosphoribosylaminoimidazole-succinocarboxamide synthase: Paics (105393713).
* 1-(5-Phospho-D-ribosyl)-5-amino-4-imidazolecarboxylate <=> 1-(5'-Phosphoribosyl)-5-amino-4-(N-succinocarboxamide)-imidazole. ATP + 1-(5-Phospho-D-ribosyl)-5-amino-4-imidazolecarboxylate + L-Aspartate <=> ADP + Orthophosphate + 1-(5'-Phosphoribosyl)-5-amino-4-(N-succinocarboxamide)-imidazole (R04591, EC 6.3.2.6). Catalysed by phosphoribosylaminoimidazole carboxylase / phosphoribosylaminoimidazole-succinocarboxamide synthase: Paics.
* 1-(5'-Phosphoribosyl)-5-amino-4-(N-succinocarboxamide)-imidazole <=> 1-(5'-Phosphoribosyl)-5-amino-4-imidazolecarboxamide. 1-(5'-Phosphoribosyl)-5-amino-4-(N-succinocarboxamide)-imidazole <=> Fumarate + 1-(5'-Phosphoribosyl)-5-amino-4-imidazolecarboxamide (R04559, EC 4.3.2.2). Catalysed by adenylosuccinate lyase: Adsl (105391891).
* 1-(5'-Phosphoribosyl)-5-amino-4-imidazolecarboxamide <=> 1-(5'-Phosphoribosyl)-5-formamido-4-imidazolecarboxamide. 10-Formyltetrahydrofolate + 1-(5'-Phosphoribosyl)-5-amino-4-imidazolecarboxamide <=> Tetrahydrofolate + 1-(5'-Phosphoribosyl)-5-formamido-4-imidazolecarboxamide (R04560, EC 2.1.2.3). Catalysed by phosphoribosylaminoimidazolecarboxamide formyltransferase / IMP cyclohydrolase: 105391885.
* (2S,3S)-3-Hydroxy-2-methylbutanoyl-CoA <=> 2-Methylacetoacetyl-CoA. (2S,3S)-3-Hydroxy-2-methylbutanoyl-CoA + NAD+ <=> 2-Methylacetoacetyl-CoA + NADH + H+ (R04203, EC 1.1.1.178, 1.1.1.35). Catalysed by 3-hydroxyacyl-CoA dehydrogenase: 3HCD, 105396360; 3-hydroxyacyl-CoA dehydrogenase / 3-hydroxy-2-methylbutyryl-CoA dehydrogenase: 105381601, 105382604.
* (2S,3S)-3-Hydroxy-2-methylbutanoyl-CoA <=> 2-Methylbut-2-enoyl-CoA. (2S,3S)-3-Hydroxy-2-methylbutanoyl-CoA <=> 2-Methylbut-2-enoyl-CoA + H2O (R04204, EC 4.2.1.17). Catalysed by enoyl-CoA hydratase: Echs1; enoyl-CoA hydratase / long-chain 3-hydroxyacyl-CoA dehydrogenase: Mtpalpha.
* 1,7-Dimethylxanthine <=> 1,7-Dimethyluric acid. 1,7-Dimethylxanthine + Oxygen + H2O <=> 1,7-Dimethyluric acid + Hydrogen peroxide (R07977, EC 1.17.3.2). Catalysed by xanthine dehydrogenase/oxidase: ry (105382860), LOC105383538 (105383538), LOC105383938 (105383938), Xdh2 (105384208), LOC105389900 (105389900), LOC105390506 (105390506), LOC105392377 (105392377), LOC105394926 (105394926), LOC105397674 (105397674), LOC119692688 (119692688).
* alpha-D-Glucose <=> alpha-D-Glucose 6-phosphate. alpha-D-Glucose + ADP <=> alpha-D-Glucose 6-phosphate + AMP (R09085, EC 2.7.1.147). Catalysed by ADP-dependent glucokinase: 105386847.
* Very-long-chain (3R)-3-hydroxyacyl-CoA <=> Very-long-chain 3-oxoacyl-CoA. Very-long-chain (3R)-3-hydroxyacyl-CoA + NADP+ <=> Very-long-chain 3-oxoacyl-CoA + NADPH + H+ (R10826, EC 1.1.1.330). Catalysed by 17beta-estradiol 17-dehydrogenase / very-long-chain 3-oxoacyl-CoA reductase: spidey (105386843).
* Very-long-chain (3R)-3-hydroxyacyl-CoA <=> Very-long-chain trans-2,3-dehydroacyl-CoA. Very-long-chain (3R)-3-hydroxyacyl-CoA <=> Very-long-chain trans-2,3-dehydroacyl-CoA + H2O (R10827, EC 4.2.1.134). Catalysed by very-long-chain (3R)-3-hydroxyacyl-CoA dehydratase: Hacd2 (105382787), Hacd1 (105388332).
* Very-long-chain trans-2,3-dehydroacyl-CoA <=> Very-long-chain acyl-CoA. Very-long-chain acyl-CoA + NADP+ <=> Very-long-chain trans-2,3-dehydroacyl-CoA + NADPH + H+ (R10828, EC 1.3.1.93). Catalysed by very-long-chain enoyl-CoA reductase: Sc2 (105385206).
* UDP-glucose <=> D-Glucose 1-phosphate. UTP + D-Glucose 1-phosphate <=> Diphosphate + UDP-glucose (R00289, EC 2.7.7.9). Catalysed by UTP--glucose-1-phosphate uridylyltransferase: UGP (105386392).
* UDP-glucose <=> Amylose. UDP-glucose + Amylose <=> UDP + Amylose (R00292, EC 2.4.1.11). Catalysed by glycogen synthase: GlyS (105383166).
* D-Fructose <=> D-Fructose 6-phosphate. ATP + D-Fructose <=> ADP + D-Fructose 6-phosphate (R00760, EC 2.7.1.1). Catalysed by hexokinase: Hex-A, LOC105397357.
* Sucrose <=> D-Fructose. Sucrose + H2O <=> D-Fructose + D-Glucose (R00801, EC 3.2.1.20). Catalysed by alpha-glucosidase: 105385576, 105386630; lysosomal alpha-glucosidase: LOC125488486 (125488486).
* UDP-glucose <=> alpha,alpha'-Trehalose 6-phosphate. UDP-glucose + alpha-D-Glucose 6-phosphate <=> UDP + alpha,alpha'-Trehalose 6-phosphate (R02737, EC 2.4.1.15). Catalysed by trehalose 6-phosphate synthase/phosphatase: Tps1 (105384687).
* alpha,alpha'-Trehalose 6-phosphate <=> alpha,alpha-Trehalose. alpha,alpha'-Trehalose 6-phosphate + H2O <=> alpha,alpha-Trehalose + Orthophosphate (R02778, EC 3.1.3.12). Catalysed by trehalose 6-phosphate synthase/phosphatase: Tps1.
* (S)-3-Methyl-2-oxopentanoic acid + Enzyme N6-(lipoyl)lysine <=> [Dihydrolipoyllysine-residue (2-methylpropanoyl)transferase] S-(2-methylbutanoyl)dihydrolipoyllysine + CO2 (R04225, EC 1.2.4.4). Catalysed by 2-oxoisovalerate dehydrogenase E1 component subunit alpha: BckdhA (105381551); 2-oxoisovalerate dehydrogenase E1 component subunit beta: BckdhB (105386601).
* Enzyme N6-(dihydrolipoyl)lysine + NAD+ <=> Enzyme N6-(lipoyl)lysine + NADH + H+ (R07618, EC 1.8.1.4). Catalysed by dihydrolipoyl dehydrogenase: DLDH.

Other genes on the map
* 105396700: inositol monophosphatase 3 [K15759; EC 3.1.3.7]

Modules complete in this genome
* C5 isoprenoid biosynthesis, mevalonate pathway (M00095)
